Purine metabolism in Thioalkalivibrio nitratireducens DSM 14787
Subsystem of KBase model GCF_000321415.2, a genome-scale metabolic model of Thioalkalivibrio nitratireducens DSM 14787. It holds 47 reactions and 33 genes.
The model file names no subsystems; reactions are grouped by the subsystem or pathway that their identifiers have in BiGG, VMH, KEGG or MetaCyc, so a group may be only a fragment of its pathway.

- PRPP + HYXN => PPi + H+ + IMP in the cytosol. IMP:diphosphate phospho-D-ribosyltransferase (EC 2.4.2.8), encoded by TVNIR_RS07545.
- GTP + L-Aspartate + IMP => Phosphate + GDP + 2 H+ + Adenylosuccinate in the cytosol. IMP:L-aspartate ligase (GDP-forming) (EC 6.3.4.4), encoded by TVNIR_RS15430.
- Adenylosuccinate <=> AMP + Fumarate in the cytosol. N6-(1,2-dicarboxyethyl)AMP AMP-lyase (fumarate-forming) (EC 4.3.2.2), encoded by TVNIR_RS07375.
- SAICAR <=> H+ + Fumarate + AICAR in the cytosol. 1-(5'-Phosphoribosyl)-5-amino-4-(N-succinocarboxamide)-imidazole AMP-lyase (EC 4.3.2.2), encoded by TVNIR_RS07375.
- 10-Formyltetrahydrofolate + AICAR <=> Tetrahydrofolate + FAICAR in the cytosol. 10-Formyltetrahydrofolate:5'-phosphoribosyl-5-amino-4-imidazolecarboxamide formyltransferase (EC 2.1.2.3), encoded by TVNIR_RS01105.
- 10-Formyltetrahydrofolate + GAR <=> H+ + Tetrahydrofolate + N-Formyl-GAR in the cytosol. 10-Formyltetrahydrofolate:5'-phosphoribosylglycinamide formyltransferase (EC 2.1.2.2), encoded by TVNIR_RS16075.
- H2O + ATP + L-Glutamine + N-Formyl-GAR => ADP + Phosphate + L-Glutamate + H+ + 5'-Phosphoribosylformylglycinamidine in the cytosol. 5'-Phosphoribosylformylglycinamide:L-glutamine amido-ligase (ADP-forming) (EC 6.3.5.3), encoded by TVNIR_RS08610.
- ATP + 5'-Phosphoribosylformylglycinamidine <=> ADP + Phosphate + H+ + AIR in the cytosol. 2-(Formamido)-N1-(5-phosphoribosyl)acetamidine cyclo-ligase (ADP-forming) (EC 6.3.3.1), encoded by TVNIR_RS16070.
- H2O + IMP <=> FAICAR in the cytosol. IMP 1,2-hydrolase (decyclizing) (EC 2.1.2.3, 3.5.4.10), encoded by TVNIR_RS01105.
- H2O + IMP => Phosphate + Inosine in the cytosol. Inosine 5'-monophosphate phosphohydrolase (EC 3.1.3.5, 3.1.3.99), encoded by TVNIR_RS10770.
- H2O + NAD + IMP <=> NADH + H+ + XMP in the cytosol. IMP:NAD+ oxidoreductase (EC 1.1.1.205), encoded by TVNIR_RS06255 and TVNIR_RS14565.
- H2O + ATP + L-Glutamine + XMP => PPi + AMP + L-Glutamate + 3 H+ + GMP in the cytosol. Xanthosine-5'-phosphate:L-glutamine amido-ligase (AMP-forming) (EC 6.3.5.2), encoded by TVNIR_RS14560.
- H2O + GMP => Phosphate + Guanosine in the cytosol. Guanosine 5'-monophosphate phosphohydrolase (EC 3.1.3.5), encoded by TVNIR_RS10770.
- ATP + H+ + GMP <=> ADP + GDP in the cytosol. ATP:GMP phosphotransferase (EC 2.7.4.8), encoded by TVNIR_RS17535.
- H2O + XMP => Phosphate + Xanthosine in the cytosol. Xanthosine 5'-phosphate phosphohydrolase (EC 3.1.3.5), encoded by TVNIR_RS10770.
- H2O + NAD + HYXN <=> NADH + H+ + XAN in the cytosol. hypoxanthine:NAD+ oxidoreductase (EC 1.17.1.4), encoded by TVNIR_RS08065 or TVNIR_RS08070 or TVNIR_RS08070.
- H2O + NAD + XAN => NADH + H+ + Urate in the cytosol. xanthine:NAD+ oxidoreductase (EC 1.1.1.204, 1.17.1.4), encoded by TVNIR_RS08070 and TVNIR_RS08065.
- PRPP + XAN => PPi + H+ + XMP in the cytosol. XMP:pyrophosphate phosphoribosyltransferase (EC 2.4.2.22, 2.4.2.8), encoded by TVNIR_RS07545 or TVNIR_RS05535.
- H2O + Guanosine 3',5'-bis(diphosphate) => PPi + GDP in the cytosol. guanosine-3',5'-bis(diphosphate) 3'-diphosphohydrolase (EC 3.1.7.2), encoded by TVNIR_RS17545.
- ATP + AMP + H+ <=> 2 ADP in the cytosol. ATP:AMP phosphotransferase (EC 2.7.4.3), encoded by TVNIR_RS17170.
- H+ + 5'-Phosphoribosyl-4-carboxy-5-aminoimidazole => CO2 + AIR in the cytosol. 1-(5-Phospho-D-ribosyl)-5-amino-4-imidazolecarboxylate carboxy-lyase (EC 4.1.1.21), encoded by (TVNIR_RS01615 and TVNIR_RS01610) or TVNIR_RS01615 or TVNIR_RS01610.
- GTP + trdrd => H2O + dGTP + trdox in the cytosol. 2'-Deoxyguanosine 5'-triphosphate:oxydized-thioredoxin 2'-oxidoreductase (EC 1.17.4.2), encoded by TVNIR_RS07910.
- ATP + dGDP <=> ADP + dGTP in the cytosol. ATP:dGDP phosphotransferase (EC 2.7.4.6), encoded by TVNIR_RS04060.
- 5-Hydroxy-2-oxo-4-ureido-2,5-dihydro-1H-imidazole-5-carboxylate => CO2 + (R)-Allantoin in the cytosol. rxn04457, no gene assigned.
- H2O + L-Glutamine + PRPP => PPi + L-Glutamate + H+ + 5-Phosphoribosylamine in the cytosol. 5-phosphoribosylamine:diphosphate phospho-alpha-D-ribosyltransferase (glutamate-amidating) (EC 2.4.2.14), encoded by TVNIR_RS05710.
- ATP + Glycine + 5-Phosphoribosylamine => ADP + Phosphate + H+ + GAR in the cytosol. 5-Phospho-D-ribosylamine:glycine ligase (ADP-forming) (EC 6.3.4.13), encoded by TVNIR_RS01100.
- ATP + GDP <=> ADP + GTP in the cytosol. ATP:GDP phosphotransferase (EC 2.7.4.6), encoded by TVNIR_RS04060.
- H2O + AMP => Phosphate + Adenosine in the cytosol. Adenosine 5'-monophosphate phosphohydrolase (EC 3.1.3.5), encoded by TVNIR_RS10770.
- H2O + AppppA => 2 ADP in the cytosol. P1,P4-bis(5'-adenosyl)-tetraphosphate nucleotidebisphosphohydrolase (EC 3.6.1.41), encoded by TVNIR_RS10390.
- PRPP + Guanine => PPi + H+ + GMP in the cytosol. GMP:diphosphate 5-phospho-alpha-D-ribosyltransferase (EC 2.4.2.22, 2.4.2.7, 2.4.2.8), encoded by TVNIR_RS07545 or TVNIR_RS05535.
- ATP + L-Aspartate + 5'-Phosphoribosyl-4-carboxy-5-aminoimidazole => ADP + Phosphate + H+ + SAICAR in the cytosol. 1-(5-Phosphoribosyl)-5-amino-4-carboxyimidazole:L-aspartate ligase (ADP-forming) (EC 6.3.2.6), encoded by TVNIR_RS01605.
- ATP + IDP <=> ADP + ITP in the cytosol. ATP:IDP phosphotransferase (EC 2.7.4.6), encoded by TVNIR_RS04060.
- H2O + ADPribose => AMP + 2 H+ + ribose-5-phosphate in the cytosol. ADPribose ribophosphohydrolase (EC 3.6.1.-, 3.6.1.13, 3.6.1.21), encoded by TVNIR_RS13335 and TVNIR_RS11420.
- ADP + trdrd => H2O + dADP + trdox in the cytosol. 2'-Deoxyadenosine 5'-diphosphate:oxidized-thioredoxin 2'-oxidoreductase (EC 1.17.4.1), encoded by TVNIR_RS10990 or TVNIR_RS10995.
- ATP + H+ + dAMP <=> ADP + dADP in the cytosol. ATP:dAMP phosphotransferase (EC 2.7.4.11, 2.7.4.3), encoded by TVNIR_RS17170.
- ATP + dADP <=> ADP + dATP in the cytosol. ATP:dADP phosphotransferase (EC 2.7.4.6), encoded by TVNIR_RS04060.
- ATP + Sulfate <=> PPi + APS in the cytosol. ATP:sulfate adenylyltransferase (EC 2.7.7.4), encoded by TVNIR_RS06030.
- ATP + APS <=> ADP + 3-phosphoadenylylsulfate + H+ in the cytosol. ATP:adenylylsulfate 3'-phosphotransferase (EC 2.7.1.25), encoded by TVNIR_RS06030.
- ATP + GTP <=> AMP + 2 H+ + Guanosine 5'-triphosphate,3'-diphosphate in the cytosol. ATP:GTP 3'-diphosphotransferase (EC 2.7.6.5), encoded by TVNIR_RS09365 or TVNIR_RS17545.
- ATP => PPi + H+ + cAMP in the cytosol. ATP diphosphate-lyase (cyclizing; 3',5'-cyclic-AMP-forming) (EC 4.6.1.1), encoded by TVNIR_RS01180 or TVNIR_RS01180.
- GDP + trdrd => H2O + dGDP + trdox in the cytosol. 2'-Deoxyguanosine 5'-diphosphate:oxidized-thioredoxin 2'-oxidoreductase (EC 1.17.4.1), encoded by TVNIR_RS10990 or TVNIR_RS10995.
- ATP + H+ + dGMP <=> ADP + dGDP in the cytosol. ATP:(d)GMP phosphotransferase (EC 2.7.4.12, 2.7.4.8), encoded by TVNIR_RS17535.
- ATP + trdrd => H2O + dATP + trdox in the cytosol. 2'-Deoxyadenosine 5'-triphosphate:oxydized-thioredoxin 2'-oxidoreductase (EC 1.17.4.2), encoded by TVNIR_RS07910.
- H2O + dGMP => Phosphate + Deoxyguanosine in the cytosol. 2'-Deoxyguanosine 5'-monophosphate phosphohydrolase (EC 3.1.3.5), encoded by TVNIR_RS10770.
- ATP + Deoxyguanosine <=> ADP + H+ + dGMP in the cytosol. ATP:deoxyguanosine 5'-phosphotransferase (EC 2.7.1.113), encoded by TVNIR_RS13320.
- ATP + Deoxyadenosine <=> ADP + H+ + dAMP in the cytosol. ATP:deoxyadenosine 5'-phosphotransferase (EC 2.7.1.76), encoded by TVNIR_RS13320.
- H2O + dAMP => Phosphate + Deoxyadenosine in the cytosol. 2'-Deoxyadenosine 5'-monophosphate phosphohydrolase (EC 3.1.3.5), encoded by TVNIR_RS10770.